KBase model GCF_000189415.1: Nitrogen metabolism
Organism: Weeksella virosa DSM 16922
3 reactions and 2 genes.
The model file names no subsystems; reactions are grouped by the subsystem or pathway that their identifiers have in BiGG, VMH, KEGG or MetaCyc, so a group may be only a fragment of its pathway.

1. carbonate hydro-lyase (carbon-dioxide-forming), EC 4.2.1.1
   H+ + H2CO3 <-> H2O + CO2  (cytosol)
   Genes: WEEVI_RS02380 and WEEVI_RS02085
   KEGG R00132

2. Ammonia:ferredoxin oxidoreductase, EC 1.7.7.1
   2 H2O + NH3 + 6 Oxidizedferredoxin -> 8 H+ + Nitrite + 6 Reducedferredoxin  (cytosol)
   KEGG R00790

3. nitric-oxide:ferricytochrome-c oxidoreductase, EC 1.7.2.1
   2 H+ + Nitrite + Cytochrome c2+ -> H2O + Cytochrome c3+ + NO  (cytosol)
   KEGG R00783

Genes: WEEVI_RS02380, WEEVI_RS02085